1496.6003.PATRIC.KEGGprot.bhi (csbl/cdifficile_diet_interactions): Sulfur metabolism
Organism: an organism or community that the file does not name
4 reactions and 5 genes.
The model file names no subsystems; reactions are grouped by the subsystem or pathway that their identifiers have in BiGG, VMH, KEGG or MetaCyc, so a group may be only a fragment of its pathway.
Gene identifiers with a prefix, such as cdf:CD630_15350, appear to be sequence matches in KEGG and can belong to other species.

reaction | equation | compartment | EC | gene rule | PMID
thiosulfate:cyanide sulfurtranserase | HCN + H2S2O3 <=> Thiocyanate + H+ + Sulfite | cytosol | 2.8.1.1 | cdf:CD630_15350 | -
alkanesulfonate, reduced-FMN:oxygen oxidoreductase | Alkanesulfonate + O2 + FMNH2 <=> H2O + FMN + Sulfite + RCHO | cytosol | 1.14.14.5 | pam:PANA_1376 | -
3'-Phospho-5'-Adenylyl Sulfate 3'-Phosphohydrolase | H2O + 3-phosphoadenylylsulfate => Phosphate + APS | cytosol | 3.1.3.7 | oho:Oweho_1258 or pdf:CD630DERM_13110 | -
dimethyl sulfide:menaquinone oxidoreductase | Methyl sulfide + H2O + mql7 <=> DMSO + Menaquinol | cytosol | 1.8.5.3 | vfi:VF_A0081 | -